Lysine biosynthesis in Staphylococcus saprophyticus subsp. saprophyticus ATCC 15305 = NCTC 7292
Subsystem of 342451.11 (emmamglass/PATHGENN), a genome-scale metabolic model of Staphylococcus saprophyticus subsp. saprophyticus ATCC 15305 = NCTC 7292. It holds 11 reactions and 21 genes.
The model file names no subsystems; reactions are grouped by the subsystem or pathway that their identifiers have in BiGG, VMH, KEGG or MetaCyc, so a group may be only a fragment of its pathway.
Gene identifiers with a prefix, such as ssp:SSP0368, appear to be sequence matches in KEGG and can belong to other species.

1. N-Succinyl-LL-2,6-diaminoheptanedioate amidohydrolase (rxn01973_c), EC 3.5.1.18
   N-Succinyl-L-2,6-diaminopimelate + H2O ⇌ Succinate + LL-2,6-Diaminopimelate  (cytosol)
   Genes: ssp:SSP0368 or ssp:SSP0224 or ssp:SSP1012 or ssp:SSP0346 or scoh:BZ166_06415

2. N6-Acetyl-LL-2,6-diaminoheptanedioate amidohydrolase (rxn01972_c), EC 3.5.1.47
   N-acetyl-LL-2,6-diaminopimelate + H2O ⇌ LL-2,6-Diaminopimelate + Acetate  (cytosol)
   Genes: roc:HF520_15070

3. LL-2,6-Diaminoheptanedioate 2-epimerase (rxn01974_c), EC 5.1.1.7
   LL-2,6-Diaminopimelate → meso-2,6-Diaminopimelate  (cytosol)

4. DAP-decarboxylase (rxn27788_c), EC 4.1.1.20
   meso-2,6-Diaminopimelate + H+ → CO2 + L-Lysine  (cytosol)
   Genes: bbk:BARBAKC583_0757 or ssp:SSP1350 or caer:CSV91_01285

5. Udp-N-Acetylmuramoyl-L-Alanyl-D-Glutamate:(L)-Meso-2,6-Diaminoheptanedioate Gamma-Ligase (Adp-Forming) (rxn02011_c), EC 6.3.2.13
   ATP + meso-2,6-Diaminopimelate + UDP-N-acetylmuramoyl-L-alanyl-D-glutamate → UDP-N-acetylmuramoyl-L-alanyl-D-gamma-glutamyl-meso-2-6-diaminopimelate + ADP + Phosphate + H+  (cytosol)

6. UDP-N-acetylmuramoyl-L-alanyl-D-glutamyl-meso-2,6-diaminopimeloyl-D-alanyl-D-alanine synthetase (rxn13914_c), EC 6.3.2.10, 6.3.2.15
   Ala-Ala + UDP-N-acetylmuramoyl-L-alanyl-D-gamma-glutamyl-meso-2-6-diaminopimelate + ATP ⇌ ADP + Phosphate + H+ + UDP-N-acetylmuramoyl-L-alanyl-D-glutamyl-6-carboxy-L-lysyl-D-alanyl- D-alanine  (cytosol)
   Genes: hmo:HM1_1592 or slac:SKTS_14590 or halk:CUU95_12670 or ssp:SSP0801

7. 2-Aminoadipic Aminotransferase (rxn17384_c), EC 2.6.1.39
   L-2-Aminoadipate + 2-Oxoglutarate ⇌ 2-Oxoadipate + L-Glutamate  (cytosol)
   Genes: cck:Ccar_08480 or bsy:I653_04775 or cazo:G3A45_01270 or cad:Curi_c14420

8. Acetyl-L,L-diaminopimelate aminotransferase (rxn03086_c), EC 2.6.1.-
   2-Oxoglutarate + N-acetyl-LL-2,6-diaminopimelate ⇌ L-Glutamate + L-2-Acetamido-6-oxopimelate  (cytosol)
   Genes: ssp:SSP1744

9. Acetyl-CoA:L-2,3,4,5-tetrahydrodipicolinate N2-acetyltransferase (rxn03030_c), EC 2.3.1.89
   tetrahydrodipicolinate + H2O + Acetyl-CoA ⇌ L-2-Acetamido-6-oxopimelate + CoA  (cytosol)
   Genes: ssp:SSP1353 or fre:Franean1_5884

10. (S)-2,3,4,5-tetrahydropyridine-2,6-dicarboxylate:NAD(P)+ oxidoreductase (rxn27816_c), EC 1.3.1.26
   NAD + tetrahydrodipicolinate ⇌ Dihydrodipicolinate + NADH + H+  (cytosol)
   Genes: ssp:SSP1354

11. (S)-2,3,4,5-tetrahydropyridine-2,6-dicarboxylate:NAD(P)+ oxidoreductase (rxn27815_c), EC 1.3.1.26
   NADP + tetrahydrodipicolinate ⇌ NADPH + H+ + Dihydrodipicolinate  (cytosol)
   Genes: ssp:SSP1354

Genes: bbk:BARBAKC583_0757, ssp:SSP1350, caer:CSV91_01285, ssp:SSP0368, ssp:SSP0224, ssp:SSP1012, ssp:SSP0346, scoh:BZ166_06415, cck:Ccar_08480, bsy:I653_04775, cazo:G3A45_01270, cad:Curi_c14420, ssp:SSP1353, fre:Franean1_5884, hmo:HM1_1592, slac:SKTS_14590, halk:CUU95_12670, ssp:SSP0801, roc:HF520_15070, ssp:SSP1744, ssp:SSP1354